One subsystem of GCF_964251365.1 (pascalaldo/bigg_models_data), a genome-scale metabolic model of an organism or community that the file does not name: 12 reactions and 9 genes.
The model file names no subsystems; reactions are grouped by the subsystem or pathway that their identifiers have in BiGG, VMH, KEGG or MetaCyc, so a group may be only a fragment of its pathway.

1. Alcohol dehydrogenase (butanol) NADP depnedent, EC 1.1.1.-, 1.1.1.1, 1.1.1.188, 1.1.1.2, 1.1.1.21
   Butanol + NADP+ → Butanal + H+ + NADPH  (cytosol)
   Genes: CLOINNGCF_964251365_03770

2. R R  butanediol dehydrogenase, EC 1.1.1.4
   R R 2 3 Butanediol + NAD+ ⇌ R Acetoin + H+ + NADH  (cytosol)
   Genes: CLOINNGCF_964251365_07600 or CLOINNGCF_964251365_07775

3. Acetoin dehydrogenase, EC 1.1.1.303
   R Acetoin + NAD+ → Diacetyl + H+ + NADH  (cytosol)
   Genes: CLOINNGCF_964251365_10980

4. ACTD_1
   Diacetyl + NADH + H+ → R Acetoin + NAD+  (cytosol)
   Genes: CLOINNGCF_964251365_03695

5. Acetoin dehydrogenase
   R Acetoin + NADP+ → Diacetyl + H+ + NADPH  (cytosol)
   Genes: CLOINNGCF_964251365_10980

6. SAOR
   Diacetyl + NADH + H+ → S-acetoin + NAD+  (cytosol)
   Genes: CLOINNGCF_964251365_03695

7. ARSR
   R Acetoin ⇌ S-acetoin  (cytosol)

8. Butyrate kinase, EC 2.7.2.7
   ATP + Butyrate (n-C4:0) ⇌ ADP + Butanoyl phosphate  (cytosol)

9. Phosphate butyryltransferase, EC 2.3.1.19
   Butanoyl-CoA + Phosphate ⇌ Butanoyl phosphate + CoA  (cytosol)
   Genes: CLOINNGCF_964251365_03390

10. 3-Hydroxybutanoyl-CoA:NADP+ oxidoreductase, EC 1.1.1.157, 1.1.1.35
   Acetoacetyl-CoA + H+ + NADPH ⇌ (S)-3-Hydroxybutanoyl-CoA + NADP+  (cytosol)
   Genes: CLOINNGCF_964251365_12880

11. HCO3 equilibration reaction, EC 4.2.1.1
   CO2 + H2O ⇌ H+ + Bicarbonate  (cytosol)
   Genes: CLOINNGCF_964251365_13230 (can also be spontaneous)

12. T2ECR
   Crotonoyl-CoA + H+ + NADPH → Butanoyl-CoA + NADP+  (cytosol)
   Genes: CLOINNGCF_964251365_12895

Subsystem: Butanoate metabolism